One subsystem of Roseibacterium-elongatum (paromita98/RECONSTRUCTION-OF-GENOME-SCALE-METABOLIC-MODEL), a genome-scale metabolic model of Roseicyclus elongatus: 10 reactions and 3 genes.

1. 3-cis-Dodecenoyl-CoA delta3-cis-delta2-trans-isomerase, EC 5.3.3.8
   (3Z)-Dodecenoyl-CoA ⇌ H+ + (2E)-Dodecenoyl-CoA  (cytosol)
   Genes: NZ_CP004372_1_2295820_2297709 or NZ_CP004372_1_3503042_3505219

2. cis,cis-3,6-Dodecadienoyl-CoA delta3-cis-delta2-trans-isomerase, EC 5.3.3.8
   cis,cis-3,6-Dodecadienoyl-CoA ⇌ trans,cis-Lauro-2,6-dienoyl-CoA  (cytosol)
   Genes: NZ_CP004372_1_2295820_2297709 or NZ_CP004372_1_3503042_3505219

3. hexadecenoyl-coa cis-trans isomerization, EC 5.3.3.8
   Hexadecenoyl-CoA → H+ + (2E)-Hexadecenoyl-CoA  (cytosol)
   Genes: NZ_CP004372_1_2295820_2297709 or NZ_CP004372_1_3503042_3505219

4. Octadecenoyl-coa cis-trans isomerization, EC 5.3.3.8
   Octadecenoyl-CoA → (2E)-Octadecenoyl-CoA  (cytosol)
   Genes: NZ_CP004372_1_2295820_2297709 or NZ_CP004372_1_3503042_3505219

5. tetradecenoyl-coa cis-trans isomerization, EC 5.3.3.8
   Tetradecenoyl-CoA → H+ + (2E)-Tetradecenoyl-CoA  (cytosol)
   Genes: NZ_CP004372_1_2295820_2297709 or NZ_CP004372_1_3503042_3505219

6. acyl-CoA oxidase (octadecanoyl-CoA), peroxisomal, EC 1.3.3.6
   H+ + O2 + strcoa → H2O2 + (2E)-Octadecenoyl-CoA  (cytosol)
   Genes: NZ_CP004372_1_2206599_2205436

7. acyl-CoA oxidase (hexadecanoyl-CoA), peroxisomal, EC 1.3.3.6
   O2 + Palmitoyl-CoA → H2O2 + (2E)-Hexadecenoyl-CoA  (cytosol)
   Genes: NZ_CP004372_1_2206599_2205436

8. acyl-CoA oxidase, EC 1.3.3.6
   O2 + Myristoyl-CoA → H2O2 + (2E)-Tetradecenoyl-CoA  (cytosol)
   Genes: NZ_CP004372_1_2206599_2205436

9. acyl-CoA oxidase (dodecanoyl-CoA), peroxisomal, EC 1.3.3.6
   O2 + Lauroyl-CoA → H2O2 + (2E)-Dodecenoyl-CoA  (cytosol)
   Genes: NZ_CP004372_1_2206599_2205436

10. acyl-CoA oxidase (decanoyl-CoA), peroxisomal, EC 1.3.3.6
   O2 + Decanoyl-CoA → H2O2 + (2E)-Decenoyl-CoA  (cytosol)
   Genes: NZ_CP004372_1_2206599_2205436

Genes: NZ_CP004372_1_2295820_2297709, NZ_CP004372_1_3503042_3505219, NZ_CP004372_1_2206599_2205436

Subsystem: oleate beta-oxidation (isomerase-dependent, yeast)